# Phosphatidylcholine Biosynthesis PC(22:6(4Z,7Z,10Z,13Z,16Z,19Z)/18:1(11Z)) (PW152129)

Organism: Bos taurus
Category: Metabolic
Propagated by homology from PW015846

## Summary
Phosphatidylcholines (PC) are a class of phospholipids that incorporate a phosphocholine headgroup into a diacylglycerol backbone. They are the most abundant phospholipid in eukaryotic cell membranes and has both structural and signalling roles. In eukaryotes, there exist two phosphatidylcholine biosynthesis pathways: the Kennedy pathway and the methylation pathway. The Kennedy pathway begins with the direct phosphorylation of free choline into phosphocholine followed by conversion into CDP-choline and subsequently phosphatidylcholine. It is the major synthesis route in animals. The methylation pathway involves the 3 successive methylations of phosphatidylethanolamine to form phosphatidylcholine. The first reaction of the Kennedy pathway involves the cytosol-localized enzyme choline/ethanolamine kinase catalyzing the conversion of choline into phosphocholine. Second, choline-phosphate cytidylyltransferase, localized to the endoplasmic reticulum membrane, catalyzes the conversion of phosphocholine to CDP-choline. Last, choline/ethanolaminephosphotransferase catalyzes phosphatidylcholine biosynthesis from CDP-choline. It requires either magnesium or manganese ions as cofactors. A parallel Kennedy pathway forms phosphatidylethanolamine from ethanolamine - the only difference being a different enzyme, ethanolamine-phosphate cytidylyltransferase, catalyzing the second step. Phosphatidylethanolamine is also synthesized from phosphatidylserine in the mitochondrial membrane by phosphatidylserine decarboxylase. Phosphatidylethanolamine funnels into the methylation pathway in which phosphatidylethanolamine N-methyltransferase (PEMT) then catalyzes three sequential N-methylation steps to convert phosphatidylethanolamine to phosphatidylcholine. PEMT uses S-adenosyl-L-methionine as a methyl donor.

## Proteins
Ethanolamine-phosphate cytidylyltransferase (PCYT2, Q5EA75); Phosphatidylethanolamine N-methyltransferase (PEMT, Q7YRH6); Choline-phosphate cytidylyltransferase; Choline/ethanolamine kinase; Choline/EthanolaminePhosphoTransferase

## Genes in the diagram
CHKA, CHPT1

## Metabolites
Adenosine diphosphate; Adenosine triphosphate; Carbon dioxide; CDP-Choline; CDP-ethanolamine; Choline; Cytidine monophosphate; Cytidine triphosphate; DG(22:6(4Z,7Z,10Z,13Z,16Z,19Z)/18:1(11Z)/0:0); Ethanolamine; Hydrogen Ion; O-Phosphoethanolamine; PC(22:6(4Z,7Z,10Z,13Z,16Z,19Z)/18:1(11Z)); PE(22:6(4Z,7Z,10Z,13Z,16Z,19Z)/18:1(11Z)); PE-NMe(22:6(4Z,7Z,10Z,13Z,16Z,19Z)/18:1(11Z)); PE-NMe2(22:6(4Z,7Z,10Z,13Z,16Z,19Z)/18:1(11Z)); Phosphorylcholine; PS(22:6(4Z,7Z,10Z,13Z,16Z,19Z)/18:1(11Z)); Pyrophosphate; S-Adenosylhomocysteine; S-Adenosylmethionine

## Reactions among these elements
1. Ethanolamine + Adenosine triphosphate => O-Phosphoethanolamine + Adenosine diphosphate + Hydrogen Ion; catalysed by Choline/ethanolamine kinase
2. Cytidine triphosphate + O-Phosphoethanolamine => Pyrophosphate + CDP-ethanolamine; catalysed by Ethanolamine-phosphate cytidylyltransferase (PCYT2)
3. CDP-ethanolamine + DG(22:6(4Z,7Z,10Z,13Z,16Z,19Z)/18:1(11Z)/0:0) => Cytidine monophosphate + PE(22:6(4Z,7Z,10Z,13Z,16Z,19Z)/18:1(11Z)); catalysed by Choline/ethanolaminephosphotransferase
4. S-Adenosylmethionine + PE(22:6(4Z,7Z,10Z,13Z,16Z,19Z)/18:1(11Z)) => S-Adenosylhomocysteine + PE-NMe(22:6(4Z,7Z,10Z,13Z,16Z,19Z)/18:1(11Z)); catalysed by Phosphatidylethanolamine N-methyltransferase
5. PE-NMe(22:6(4Z,7Z,10Z,13Z,16Z,19Z)/18:1(11Z)) + S-Adenosylmethionine => PE-NMe2(22:6(4Z,7Z,10Z,13Z,16Z,19Z)/18:1(11Z)) + S-Adenosylhomocysteine; catalysed by Phosphatidylethanolamine N-methyltransferase
6. S-Adenosylmethionine + PE-NMe2(22:6(4Z,7Z,10Z,13Z,16Z,19Z)/18:1(11Z)) => S-Adenosylhomocysteine + PC(22:6(4Z,7Z,10Z,13Z,16Z,19Z)/18:1(11Z)); catalysed by Phosphatidylethanolamine N-methyltransferase
7. Choline + Adenosine triphosphate => Phosphorylcholine + Adenosine diphosphate; catalysed by Choline/ethanolamine kinase
8. Phosphorylcholine + Cytidine triphosphate + Hydrogen Ion => CDP-Choline + Pyrophosphate; catalysed by Choline-phosphate cytidylyltransferase (PCYT2)
9. CDP-Choline + DG(22:6(4Z,7Z,10Z,13Z,16Z,19Z)/18:1(11Z)/0:0) => Cytidine monophosphate + Hydrogen Ion + PC(22:6(4Z,7Z,10Z,13Z,16Z,19Z)/18:1(11Z)); catalysed by Choline/ethanolaminephosphotransferase
10. Phosphorylcholine => CDP-Choline; catalysed by Choline-phosphate cytidylyltransferase A (PCYT2)
11. PS(22:6(4Z,7Z,10Z,13Z,16Z,19Z)/18:1(11Z)) => PE(22:6(4Z,7Z,10Z,13Z,16Z,19Z)/18:1(11Z)) + Carbon dioxide; catalysed by Phosphatidylserine decarboxylase